Carbon fixation pathways in prokaryotes - Methylobacterium sp. XJLW
KEGG pathway metx00720
Organism: Methylobacterium sp. XJLW (Prokaryotes > Bacteria > Alphaproteobacteria > Methylobacterium)
Genes are placed on KEGG's reference pathway by orthology. The organism may not use every step.
Only part of this genome's gene assignments is listed here.
Class: Metabolism > Energy metabolism

Reactions:
* Acetyl-CoA => Malonyl-CoA. ATP + Acetyl-CoA + HCO3- <=> ADP + Orthophosphate + Malonyl-CoA (R00742, EC 6.4.1.2). Catalysed by acetyl-CoA carboxylase carboxyl transferase subunit beta: A3862_14540; acetyl-CoA carboxylase biotin carboxyl carrier protein: A3862_18235.
* (S)-Methylmalonyl-CoA => (R)-Methylmalonyl-CoA. (R)-Methylmalonyl-CoA <=> (S)-Methylmalonyl-CoA (R02765, EC 5.1.99.1). Catalysed by methylmalonyl-CoA/ethylmalonyl-CoA epimerase: A3862_20740.
* (R)-Methylmalonyl-CoA <=> Succinyl-CoA (R00833, EC 5.4.99.2). Catalysed by methylmalonyl-CoA mutase: A3862_16275, A3862_22185.
* Succinate <=> Fumarate. Quinone + Succinate <=> Hydroquinone + Fumarate (R02164, EC 1.3.5.1). Catalysed by succinate dehydrogenase flavoprotein subunit: A3862_28660; succinate dehydrogenase iron-sulfur subunit: A3862_28655; succinate dehydrogenase cytochrome b subunit: A3862_28670; succinate dehydrogenase membrane anchor subunit: A3862_28665.
* L-Malyl-CoA <=> Acetyl-CoA + Glyoxylate (R00473, EC 4.1.3.24). Catalysed by malyl-CoA/(S)-citramalyl-CoA lyase: A3862_13170, A3862_22625.
* Propanoyl-CoA => L-erythro-3-Methylmalyl-CoA. Propanoyl-CoA + Glyoxylate <=> L-erythro-3-Methylmalyl-CoA (R00934, EC 4.1.3.24). Catalysed by malyl-CoA/(S)-citramalyl-CoA lyase: A3862_13170, A3862_22625.
* L-erythro-3-Methylmalyl-CoA => 2-Methylfumaryl-CoA. L-erythro-3-Methylmalyl-CoA <=> 2-Methylfumaryl-CoA + H2O (R05076, EC 4.2.1.148). Catalysed by 2-methylfumaryl-CoA hydratase: A3862_09080.
* (3S)-Citramalyl-CoA <=> Acetyl-CoA + Pyruvate (R00237, EC 4.1.3.25). Catalysed by malyl-CoA/(S)-citramalyl-CoA lyase: A3862_13170, A3862_22625.
* Acetoacetyl-CoA => Acetyl-CoA. 2 Acetyl-CoA <=> CoA + Acetoacetyl-CoA (R00238, EC 2.3.1.9). Catalysed by acetyl-CoA C-acetyltransferase: A3862_02225, A3862_05550, A3862_09135, A3862_25280, A3862_27095.
* Oxaloacetate => (S)-Malate. (S)-Malate + NAD+ <=> Oxaloacetate + NADH + H+ (R00342, EC 1.1.1.37). Catalysed by malate dehydrogenase: A3862_25980.
* 2-Oxoglutarate => Isocitrate. Isocitrate + NADP+ <=> 2-Oxoglutarate + CO2 + NADPH + H+ (R00267, EC 1.1.1.42). Catalysed by isocitrate dehydrogenase: A3862_02260.
* Isocitrate => cis-Aconitate. Isocitrate <=> cis-Aconitate + H2O (R01900, EC 4.2.1.3). Catalysed by aconitate hydratase: A3862_13555, A3862_28770.
* cis-Aconitate => Citrate. Citrate <=> cis-Aconitate + H2O (R01325, EC 4.2.1.3). Catalysed by aconitate hydratase: A3862_13555, A3862_28770.
* Acetate => Acetyl-CoA. ATP + Acetate + CoA <=> AMP + Diphosphate + Acetyl-CoA (R00235, EC 6.2.1.1). Catalysed by acetyl-CoA synthetase: A3862_02700, A3862_12535.
